UMP biosynthesis I in an organism or community that the file does not name
Subsystem of GCA_000156175.1 (dienerlab/2026_strain_course), a genome-scale metabolic model of an organism or community that the file does not name. It holds 8 reactions and 6 genes.

1. hydrogen-carbonate:L-glutamine amido-ligase (ADP-forming, carbamate-phosphorylating) (rxn00414_c0), EC 6.3.5.5
   H2O + 2 ATP + L-Glutamine + H2CO3 => Phosphate + 2 H+ + 2 ADP + Carbamoylphosphate + L-Glutamate  (cytosol)
   Genes: GG692710_1_1164 and GG692710_1_1165
   KEGG R00575; MetaNetX MNXR96485

2. Carbamoyl-phosphate:L-aspartate carbamoyltransferase (rxn01018_c0), EC 2.1.3.2
   Carbamoylphosphate + L-Aspartate <=> Phosphate + H+ + N-Carbamoyl-L-aspartate  (cytosol)
   Genes: GG692710_1_229
   KEGG R01397; MetaNetX MNXR96080

3. (S)-Dihydroorotate amidohydrolase (rxn01465_c0), EC 3.5.2.3
   H2O + S-Dihydroorotate <=> H+ + N-Carbamoyl-L-aspartate  (cytosol)
   Genes: GG692710_1_230
   KEGG R01993; MetaNetX MNXR97428

4. rxn07456 (rxn07456_c0), EC 6.3.5.5
   2 ATP + NH3 + H2CO3 => Phosphate + 2 H+ + 2 ADP + Carbamoylphosphate  (cytosol)
   Genes: GG692710_1_1164 and GG692710_1_1165
   KEGG R07641; MetaNetX MNXR96486

5. (S)-dihydroorotate:quinone oxidoreductase (rxn08335_c0), EC 1.3.98.1
   S-Dihydroorotate + Ubiquinone-8 => Orotate + Ubiquinol-8  (cytosol)

6. Orotidine-5'-phosphate:diphosphate phospho-alpha-D-ribosyl-transferase (rxn01362_c0), EC 2.4.2.10
   PRPP + Orotate => PPi + H+ + Orotidylic acid  (cytosol)
   Genes: GG692711_1_117
   KEGG R01870; MetaNetX MNXR102231

7. orotidine-5'-phosphate carboxy-lyase (UMP-forming) (rxn00710_c0), EC 4.1.1.23
   H+ + Orotidylic acid => CO2 + UMP  (cytosol)
   Genes: GG692710_1_233
   KEGG R00965; MetaNetX MNXR102190

8. 5-fluorouridine monophosphate:diphosphate phospho-alpha-D-ribosyl-transferase (rxn11759_c0), EC 2.4.2.10
   PRPP + 5-FU => PPi + 5-Fluorouridine monophosphate  (cytosol)
   Genes: GG692711_1_117
   KEGG R08231; MetaNetX MNXR95071